One subsystem of 230 (emmaatlls/git_repository_emma), a genome-scale metabolic model of an organism or community that the file does not name: 37 reactions and 23 genes.
The model file names no subsystems; reactions are grouped by the subsystem or pathway that their identifiers have in BiGG, VMH, KEGG or MetaCyc, so a group may be only a fragment of its pathway.

reaction | equation | compartment | EC | gene rule | PMID
D-alanine-D-alanine dipeptidase | D-Alanyl-D-alanine + H2O -> 2 D-Alanine | cytosol | 3.4.13.22 | OLAFBI_00026 or OLAFBI_01547 | -
L-alanyl-gamma-glutamate epimerase | L-alanine-D-glutamate <-> L-alanine-L-glutamate | cytosol | 5.1.1.20 | OLAFBI_04331 | -
L-alanyl-gamma-L-glutamate peptidase | L-alanine-L-glutamate + H2O -> L-Alanine + L-Glutamate | cytosol | 3.4.13.18 | OLAFBI_04564 | -
Murein D,D-endopeptidase (murein3px4p) (periplasm) | H2O + Two disacharide linked murein units, tripeptide crosslinked tetrapeptide (A2pm->D-ala) (middle of chain) -> Two linked disacharide tetrapeptide and tripeptide murein units (uncrosslinked, middle of chain) | periplasm | - | OLAFBI_00765 or OLAFBI_01960 or OLAFBI_02796 or OLAFBI_04094 | -
Murein lytic transglycosylase (murein4p3p) (periplasm) | Two linked disacharide tetrapeptide and tripeptide murein units (uncrosslinked, middle of chain) -> N-Acetyl-D-glucosamine(anhydrous)N-Acetylmuramyl-tripeptide + N-Acetyl-D-glucosamine(anhydrous)N-Acetylmuramyl-tetrapeptide | periplasm | - | OLAFBI_00452 or OLAFBI_02996 | -
N-Acetyl-D-glucosamine(anhydrous)N-Acetylmuramyl-tripeptide amidase (periplasm) | N-Acetyl-D-glucosamine(anhydrous)N-Acetylmuramyl-tripeptide + H2O -> L-alanine-D-glutamate-meso-2,6-diaminoheptanedioate + N-Acetyl-D-glucosamine(anhydrous)N-Acetylmuramic acid | periplasm | - | OLAFBI_01531 or OLAFBI_01941 | -
Tripeptide (LalaDgluMdap) transport via ABC system (periplasm) | L-alanine-D-glutamate-meso-2,6-diaminoheptanedioate [periplasm] + ATP [cytosol] + H2O [cytosol] -> L-alanine-D-glutamate-meso-2,6-diaminoheptanedioate [cytosol] + ADP [cytosol] + H+ [cytosol] + Phosphate [cytosol] | several | - | OLAFBI_01997 or OLAFBI_02201 | -
UDP-N-acetylmuramate:L-alanyl-gamma-D-glutamyl-meso-diaminopimelate ligase | L-alanine-D-glutamate-meso-2,6-diaminoheptanedioate + ATP + UDP-N-acetylmuramate -> ADP + H+ + Phosphate + UDP-N-acetylmuramoyl-L-alanyl-D-gamma-glutamyl-meso-2,6-diaminopimelate | cytosol | - | OLAFBI_02506 | -
GlcNAc-anhMurNAc transport in via proton symport (periplasm) | N-Acetyl-D-glucosamine(anhydrous)N-Acetylmuramic acid [periplasm] + H+ [periplasm] -> N-Acetyl-D-glucosamine(anhydrous)N-Acetylmuramic acid [cytosol] + H+ [cytosol] | several | - | OLAFBI_04284 | -
N-Acetyl-D-glucosamine(anhydrous)N-Acetylmuramyl beta -1,4-N-acetylglucosaminidase | N-Acetyl-D-glucosamine(anhydrous)N-Acetylmuramic acid + H2O -> N-Acetyl-D-glucosamine + 1,6-anhydrous-N-Acetylmuramate | cytosol | - | - | -
N-acetylglucosamine kinase | N-Acetyl-D-glucosamine + ATP -> N-Acetyl-D-glucosamine 6-phosphate + ADP + H+ | cytosol | 2.7.1.59 | - | -
1,6-anhydrous-N-Acetylmuramate kinase | 1,6-anhydrous-N-Acetylmuramate + ATP + H2O -> N-acetylmuramate 6-phosphate + ADP + H+ | cytosol | - | OLAFBI_04286 | -
GlcNAc-anhMurNAc tripeptide transport in via proton symport (periplasm) | N-Acetyl-D-glucosamine(anhydrous)N-Acetylmuramyl-tripeptide [periplasm] + H+ [periplasm] -> N-Acetyl-D-glucosamine(anhydrous)N-Acetylmuramyl-tripeptide [cytosol] + H+ [cytosol] | several | - | OLAFBI_04284 | -
N-Acetyl-D-glucosamine(anhydrous)N-Acetylmuramyl-tripeptide amidase | N-Acetyl-D-glucosamine(anhydrous)N-Acetylmuramyl-tripeptide + H2O -> L-alanine-D-glutamate-meso-2,6-diaminoheptanedioate + N-Acetyl-D-glucosamine(anhydrous)N-Acetylmuramic acid | cytosol | - | OLAFBI_01531 | -
N-Acetyl-D-glucosamine(anhydrous)N-Acetylmuramyl-tripeptide beta -1,4-N-acetylglucosaminidase | N-Acetyl-D-glucosamine(anhydrous)N-Acetylmuramyl-tripeptide + H2O -> N-Acetyl-D-glucosamine + 1,6-anhydrous-N-Acetylmuramyl-tripeptide | cytosol | - | - | -
Anhydrous-N-Acetylmuramyl-tripeptide amidase | 1,6-anhydrous-N-Acetylmuramyl-tripeptide + H2O -> L-alanine-D-glutamate-meso-2,6-diaminoheptanedioate + 1,6-anhydrous-N-Acetylmuramate | cytosol | - | OLAFBI_01531 | -
N-Acetyl-D-glucosamine(anhydrous)N-Acetylmuramyl-tetrapeptide amidase (periplasm) | N-Acetyl-D-glucosamine(anhydrous)N-Acetylmuramyl-tetrapeptide + H2O -> L-alanine-D-glutamate-meso-2,6-diaminoheptanedioate-D-alanine + N-Acetyl-D-glucosamine(anhydrous)N-Acetylmuramic acid | periplasm | - | OLAFBI_01531 or OLAFBI_01941 | -
Tetrapeptide L,D-carboxypeptidase (periplasm) | L-alanine-D-glutamate-meso-2,6-diaminoheptanedioate-D-alanine + H2O -> L-alanine-D-glutamate-meso-2,6-diaminoheptanedioate + D-Alanine | periplasm | - | OLAFBI_04094 | -
Tetrapeptide (LalaDgluMdapDala) transport via ABC system (periplasm) | L-alanine-D-glutamate-meso-2,6-diaminoheptanedioate-D-alanine [periplasm] + ATP [cytosol] + H2O [cytosol] -> L-alanine-D-glutamate-meso-2,6-diaminoheptanedioate-D-alanine [cytosol] + ADP [cytosol] + H+ [cytosol] + Phosphate [cytosol] | several | - | OLAFBI_01997 or OLAFBI_02201 | -
Tetrapeptide L,D-carboxypeptidase | L-alanine-D-glutamate-meso-2,6-diaminoheptanedioate-D-alanine + H2O -> L-alanine-D-glutamate-meso-2,6-diaminoheptanedioate + D-Alanine | cytosol | - | OLAFBI_03258 | -
UDP-N-acetylmuramate:L-alanyl-gamma-D-glutamyl-meso-diaminopimelate-D-alanine ligase | L-alanine-D-glutamate-meso-2,6-diaminoheptanedioate-D-alanine + ATP + UDP-N-acetylmuramate -> ADP + H+ + Phosphate + UDP-N-acetylmuramoyl-L-alanyl-D-gamma-glutamyl-meso-2,6-diaminopimelate-D-alanine | cytosol | - | OLAFBI_02506 | -
UDP-N-acetylmuramoyl-L-alanyl-D-gamma-glutamyl-meso-2,6-diaminopimelate-D-alanine L,D-carboxypeptidase | H2O + UDP-N-acetylmuramoyl-L-alanyl-D-gamma-glutamyl-meso-2,6-diaminopimelate-D-alanine -> D-Alanine + UDP-N-acetylmuramoyl-L-alanyl-D-gamma-glutamyl-meso-2,6-diaminopimelate | cytosol | - | OLAFBI_03258 | -
N-Acetyl-D-glucosamine(anhydrous)N-Acetylmuramyl-tetrapeptide L,D-carboxypeptidase (periplasmic) | N-Acetyl-D-glucosamine(anhydrous)N-Acetylmuramyl-tetrapeptide + H2O -> D-Alanine + N-Acetyl-D-glucosamine(anhydrous)N-Acetylmuramyl-tripeptide | periplasm | - | OLAFBI_04094 | -
GlcNAc-anhMurNAc tetrapeptide transport in via proton symport (periplasm) | N-Acetyl-D-glucosamine(anhydrous)N-Acetylmuramyl-tetrapeptide [periplasm] + H+ [periplasm] -> N-Acetyl-D-glucosamine(anhydrous)N-Acetylmuramyl-tetrapeptide [cytosol] + H+ [cytosol] | several | - | OLAFBI_04284 | -
N-Acetyl-D-glucosamine(anhydrous)N-Acetylmuramyl-tetrapeptide amidase | N-Acetyl-D-glucosamine(anhydrous)N-Acetylmuramyl-tetrapeptide + H2O -> L-alanine-D-glutamate-meso-2,6-diaminoheptanedioate-D-alanine + N-Acetyl-D-glucosamine(anhydrous)N-Acetylmuramic acid | cytosol | - | OLAFBI_01531 | -
N-Acetyl-D-glucosamine(anhydrous)N-Acetylmuramyl-tetrapeptide L,D-carboxypeptidase | N-Acetyl-D-glucosamine(anhydrous)N-Acetylmuramyl-tetrapeptide + H2O -> D-Alanine + N-Acetyl-D-glucosamine(anhydrous)N-Acetylmuramyl-tripeptide | cytosol | - | OLAFBI_03258 | -
N-Acetyl-D-glucosamine(anhydrous)N-Acetylmuramyl-tetrapeptide beta -1,4-N-acetylglucosaminidase | N-Acetyl-D-glucosamine(anhydrous)N-Acetylmuramyl-tetrapeptide + H2O -> N-Acetyl-D-glucosamine + 1,6-anhydrous-N-Acetylmuramyl-tetrapeptide | cytosol | - | - | -
Anhydrous-N-Acetylmuramyl-tetrapeptide amidase | 1,6-anhydrous-N-Acetylmuramyl-tetrapeptide + H2O -> L-alanine-D-glutamate-meso-2,6-diaminoheptanedioate-D-alanine + 1,6-anhydrous-N-Acetylmuramate | cytosol | - | OLAFBI_01531 | -
Anhydrous-N-Acetylmuramyl-tetrapeptide L,D-carboxypeptidase | 1,6-anhydrous-N-Acetylmuramyl-tetrapeptide + H2O -> D-Alanine + 1,6-anhydrous-N-Acetylmuramyl-tripeptide | cytosol | - | OLAFBI_03258 | -
Murein D,D-endopeptidase (murein5px4p) (periplasm) | H2O + Two disacharide linked murein units, pentapeptide crosslinked tetrapeptide (A2pm->D-ala) (middle of chain) -> Two linked disacharide pentapeptide and tetrapeptide murein units (uncrosslinked, middle of chain) | periplasm | - | OLAFBI_00765 or OLAFBI_01960 or OLAFBI_02796 or OLAFBI_04094 | -
Murein D,D-endopeptidase (murein4px4px4p) (periplasm) | H2O + Three disacharide linked murein units (tetrapeptide crosslinked tetrapeptide (A2pm->D-ala) & tetrapeptide corsslinked tetrapeptide (A2pm->D-ala)) (middle of chain) -> Three disacharide linked murein units (tetrapeptide crosslinked tetrapeptide (A2pm->D-ala), one uncrosslinked tetrapaptide) (middle of chain) | periplasm | - | OLAFBI_00765 or OLAFBI_01960 or OLAFBI_02796 or OLAFBI_04094 | -
Murein lytic transglycosylase (murein4px4p4p) (periplasm) | Three disacharide linked murein units (tetrapeptide crosslinked tetrapeptide (A2pm->D-ala), one uncrosslinked tetrapaptide) (middle of chain) -> N-Acetyl-D-glucosamine(anhydrous)N-Acetylmuramyl-tetrapeptide + Two disacharide linked murein units, tetrapeptide corsslinked tetrapeptide (A2pm->D-ala) (middle of chain) | periplasm | - | OLAFBI_00452 or OLAFBI_02996 | -
Murein D,D-endopeptidase (murein4px4p) (periplasm) | H2O + Two disacharide linked murein units, tetrapeptide corsslinked tetrapeptide (A2pm->D-ala) (middle of chain) -> Two linked disacharide tetrapeptide murein units (uncrosslinked, middle of chain) | periplasm | - | OLAFBI_00765 or OLAFBI_01960 or OLAFBI_02796 or OLAFBI_04094 | -
Murein lytic transglycosylase (murein4p4p) (periplasm) | Two linked disacharide tetrapeptide murein units (uncrosslinked, middle of chain) -> 2 N-Acetyl-D-glucosamine(anhydrous)N-Acetylmuramyl-tetrapeptide | periplasm | - | OLAFBI_00452 or OLAFBI_02996 | -
Murein L,D-endopeptidase (murein3px3p) (periplasm) | H2O + Two disacharide linked murein units, tripeptide crosslinked tripeptide (A2pm->A2pm) (middle of chain) -> Two linked disacharide tripeptide murein units (uncrosslinked, middle of chain) | periplasm | - | OLAFBI_00768 or OLAFBI_01027 or OLAFBI_03593 or OLAFBI_03787 or OLAFBI_04024 | -
Murein lytic transglycosylase (murein3p3p) (periplasm) | Two linked disacharide tripeptide murein units (uncrosslinked, middle of chain) -> 2 N-Acetyl-D-glucosamine(anhydrous)N-Acetylmuramyl-tripeptide | periplasm | - | OLAFBI_00452 or OLAFBI_02996 | -
Murein L,D-endopeptidase (murein5px3p) (periplasm) | H2O + Two disacharide linked murein units, pentapeptide corsslinked tripeptide (A2pm->A2pm) (middle of chain) -> Two linked disacharide pentapeptide and tripeptide murein units (uncrosslinked, middle of chain) | periplasm | - | OLAFBI_00768 or OLAFBI_01027 or OLAFBI_03593 or OLAFBI_03787 or OLAFBI_04024 | -

Genes: OLAFBI_01997, OLAFBI_02201, OLAFBI_03258, OLAFBI_04094, OLAFBI_01531, OLAFBI_01941, OLAFBI_04284, OLAFBI_00026, OLAFBI_01547, OLAFBI_04331, OLAFBI_04286, OLAFBI_04564, OLAFBI_00765, OLAFBI_01960, OLAFBI_02796, OLAFBI_00768, OLAFBI_01027, OLAFBI_03593, OLAFBI_03787, OLAFBI_04024, OLAFBI_00452, OLAFBI_02996, OLAFBI_02506

Subsystem: Murein Recycling